A KEGG organism pathway
Organism: Escherichia coli O150:H5 SE15 (commensal) (Prokaryotes > Bacteria > Enterobacteria > Escherichia)
Derived from the reference map by orthology, which does not show that the pathway is active here.

Reaction sequence 1
Step 1: Pyruvate + Thiamin diphosphate => 2-(alpha-Hydroxyethyl)thiamine diphosphate. Pyruvate + Thiamin diphosphate <=> 2-(alpha-Hydroxyethyl)thiamine diphosphate + CO2 (R00014, EC 1.2.4.1). Catalysed by pyruvate dehydrogenase E1 component: ECSF_0127.
Step 2: 2-(alpha-Hydroxyethyl)thiamine diphosphate + Enzyme N6-(lipoyl)lysine <=> [Dihydrolipoyllysine-residue acetyltransferase] S-acetyldihydrolipoyllysine + Thiamin diphosphate (R03270, EC 1.2.4.1). Catalysed by pyruvate dehydrogenase E1 component: ECSF_0127.
Step 3: [Dihydrolipoyllysine-residue acetyltransferase] S-acetyldihydrolipoyllysine <=> Acetyl-CoA + Enzyme N6-(dihydrolipoyl)lysine. Acetyl-CoA + Enzyme N6-(dihydrolipoyl)lysine <=> CoA + [Dihydrolipoyllysine-residue acetyltransferase] S-acetyldihydrolipoyllysine (R02569, EC 2.3.1.12). Catalysed by pyruvate dehydrogenase E2 component (dihydrolipoyllysine-residue acetyltransferase): ECSF_0128.
* Alternative to steps 1-3: Pyruvate => Acetyl-CoA. Pyruvate + CoA + NAD+ <=> Acetyl-CoA + CO2 + NADH + H+ (R00209, EC 1.2.1.104). Catalysed by pyruvate dehydrogenase E1 component: ECSF_0127; dihydrolipoyl dehydrogenase: ECSF_0129, ECSF_3918; pyruvate dehydrogenase E2 component (dihydrolipoyllysine-residue acetyltransferase): ECSF_0128. Alternatively: 2 Reduced ferredoxin + Acetyl-CoA + CO2 + 2 H+ <=> 2 Oxidized ferredoxin + Pyruvate + CoA (R01196, EC 1.2.7.1). Catalysed by pyruvate-ferredoxin/flavodoxin oxidoreductase: ECSF_1330. Alternatively: Pyruvate + CoA + Oxidized flavodoxin <=> Acetyl-CoA + CO2 + Reduced flavodoxin (R10866, EC 1.2.8.1). Catalysed by pyruvate-ferredoxin/flavodoxin oxidoreductase: ECSF_1330.
Step 4: Enzyme N6-(dihydrolipoyl)lysine <=> Enzyme N6-(lipoyl)lysine. Enzyme N6-(dihydrolipoyl)lysine + NAD+ <=> Enzyme N6-(lipoyl)lysine + NADH + H+ (R07618, EC 1.8.1.4). Catalysed by dihydrolipoyl dehydrogenase: ECSF_0129, ECSF_3918.

Reaction sequence 2
Step 1: Acetyl-CoA <=> Acetyl phosphate. Acetyl-CoA + Orthophosphate <=> CoA + Acetyl phosphate (R00230, EC 2.3.1.8). Catalysed by phosphotransacetylase: ECSF_2310; phosphate acetyltransferase: ECSF_2174.
Step 2: Acetyl phosphate <=> Acetate. ATP + Acetate <=> ADP + Acetyl phosphate (R00315, EC 2.7.2.1). Catalysed by acetate kinase: ECSF_2173.

Reaction sequence 3
Step 1: Phosphoenolpyruvate + CO2 => Oxaloacetate. Orthophosphate + Oxaloacetate <=> H2O + Phosphoenolpyruvate + CO2 (R00345, EC 4.1.1.31). Catalysed by phosphoenolpyruvate carboxylase: ECSF_3817.
Step 2: Oxaloacetate <=> (S)-Malate. (S)-Malate + NAD+ <=> Oxaloacetate + NADH + H+ (R00342, EC 1.1.1.37). Catalysed by malate dehydrogenase: ECSF_3060.

Further reactions
* (S)-Malate <=> Pyruvate + CO2. (S)-Malate + NADP+ <=> Pyruvate + CO2 + NADPH + H+ (R00216, EC 1.1.1.40). Catalysed by malate dehydrogenase (oxaloacetate-decarboxylating)(NADP+): ECSF_2315.
* Pyruvate <=> Phosphoenolpyruvate. ATP + Pyruvate + H2O <=> AMP + Phosphoenolpyruvate + Orthophosphate (R00199, EC 2.7.9.2). Catalysed by pyruvate, water dikinase: ECSF_1562.
* Phosphoenolpyruvate => Pyruvate. ATP + Pyruvate <=> ADP + Phosphoenolpyruvate (R00200, EC 2.7.1.40). Catalysed by pyruvate kinase: ECSF_1536, ECSF_1712.
* Acetyl phosphate => Acetate. Acetyl phosphate + H2O <=> Acetate + Orthophosphate (R00317, EC 3.6.1.7). Catalysed by acylphosphatase: ECSF_0882.
* Acetyl-CoA + Formate <=> Pyruvate. Acetyl-CoA + Formate <=> CoA + Pyruvate (R00212, EC 2.3.1.54). Catalysed by formate C-acetyltransferase: ECSF_2954, ECSF_0824.
* Acetate <=> Acetyl adenylate. ATP + Acetate <=> Diphosphate + Acetyl adenylate (R00316, EC 6.2.1.1). Catalysed by acetyl-CoA synthetase: ECSF_3942.
* Acetyl adenylate <=> Acetyl-CoA. Acetyl adenylate + CoA <=> AMP + Acetyl-CoA (R00236, EC 6.2.1.1). Catalysed by acetyl-CoA synthetase: ECSF_3942.
* Acetyl-CoA => Acetoacetyl-CoA. 2 Acetyl-CoA <=> CoA + Acetoacetyl-CoA (R00238, EC 2.3.1.9). Catalysed by acetyl-CoA C-acetyltransferase: ECSF_2659, ECSF_2106.
* Acetyl-CoA => (S)-Malate. (S)-Malate + CoA <=> Acetyl-CoA + H2O + Glyoxylate (R00472, EC 2.3.3.9). Catalysed by malate synthase: ECSF_3864, ECSF_2799.
* (S)-Malate <=> Pyruvate. (S)-Malate + NAD+ <=> Pyruvate + CO2 + NADH + H+ (R00214, EC 1.1.1.38). Catalysed by malate dehydrogenase (oxaloacetate-decarboxylating): ECSF_1394.
* Pyruvate => Acetate. Pyruvate + Ubiquinone + H2O <=> Acetate + Ubiquinol + CO2 (R03145, EC 1.2.5.1). Catalysed by pyruvate dehydrogenase (quinone): ECSF_0796.
* Acetyl-CoA => Malonyl-CoA. ATP + Acetyl-CoA + HCO3- <=> ADP + Orthophosphate + Malonyl-CoA (R00742, EC 6.4.1.2). Catalysed by acetyl-CoA carboxylase, biotin carboxylase subunit: ECSF_3080; acetyl-CoA carboxylase carboxyl transferase subunit alpha: ECSF_0200; acetyl-CoA carboxylase carboxyl transferase subunit beta: ECSF_2193; acetyl-CoA carboxylase biotin carboxyl carrier protein: ECSF_3079.
* Acetyl-CoA <=> Acetate. Acetyl-CoA + Propanoate <=> Acetate + Propanoyl-CoA (R00928, EC 2.8.3.1). Catalysed by propionate CoA-transferase: ECSF_3909, ECSF_4095.
* Acetyl-CoA => alpha-Isopropylmalate. alpha-Isopropylmalate + CoA <=> Acetyl-CoA + 3-Methyl-2-oxobutanoic acid + H2O (R01213, EC 2.3.3.13). Catalysed by 2-isopropylmalate synthase: ECSF_0084.
* Pyruvate <=> (R)-Lactate. (R)-Lactate + Quinone <=> Pyruvate + Hydroquinone (R11591, EC 1.1.5.12). Catalysed by D-lactate dehydrogenase (quinone): ECSF_2016.
* (R)-Lactate <=> Pyruvate. (R)-Lactate + NAD+ <=> Pyruvate + NADH + H+ (R00704, EC 1.1.1.28). Catalysed by D-lactate dehydrogenase (quinone): ECSF_2016; D-lactate dehydrogenase: ECSF_1333.
* Oxaloacetate <=> Phosphoenolpyruvate. ATP + Oxaloacetate <=> ADP + Phosphoenolpyruvate + CO2 (R00341, EC 4.1.1.49). Catalysed by phosphoenolpyruvate carboxykinase (ATP): ECSF_3225.
* Phosphoenolpyruvate => Pyruvate. Nucleoside triphosphate + Pyruvate <=> NDP + Phosphoenolpyruvate (R02320, EC 2.7.1.40). Catalysed by pyruvate kinase: ECSF_1536, ECSF_1712.
* (S)-Malate <=> Fumarate. (S)-Malate <=> Fumarate + H2O (R01082, EC 4.2.1.2). Catalysed by fumarate hydratase D: ECSF_1535; fumarate hydratase, class I: ECSF_1473, ECSF_4001; fumarate hydratase, class II: ECSF_1472; fumarate hydratase E: ECSF_2726.
* Fumarate => Succinate. Quinone + Succinate <=> Hydroquinone + Fumarate (R02164, EC 1.3.5.1). Catalysed by succinate dehydrogenase flavoprotein subunit: ECSF_4044; succinate dehydrogenase iron-sulfur subunit: ECSF_4043; succinate dehydrogenase subunit C: ECSF_4042; succinate dehydrogenase subunit D: ECSF_4041.
* (S)-Malate <=> Oxaloacetate. (S)-Malate + FAD <=> Oxaloacetate + FADH2 (R01257, EC 1.1.5.4). Catalysed by malate dehydrogenase (quinone): ECSF_2092.
* (S)-Lactate => Pyruvate. (S)-Lactate + 2 Ferricytochrome c <=> Pyruvate + 2 Ferrocytochrome c + 2 H+ (R00196, EC 1.1.2.3). Catalysed by L-lactate dehydrogenase (cytochrome): ECSF_3441.
* (S)-Lactate <=> Pyruvate. (S)-Lactate + NAD+ <=> Pyruvate + NADH + H+ (R00703, EC 1.1.1.27). Catalysed by L-lactate dehydrogenase: ECSF_3922.
* Ethanol <=> Acetaldehyde. Ethanol + NADP+ <=> Acetaldehyde + NADPH + H+ (R00746, EC 1.1.1.2). Catalysed by alcohol/geraniol dehydrogenase (NADP+): ECSF_4157; alcohol dehydrogenase (NADP+): ECSF_0302.
* Acetaldehyde <=> Acetyl-CoA. Acetaldehyde + CoA + NAD+ <=> Acetyl-CoA + NADH + H+ (R00228, EC 1.2.1.10). Catalysed by aldehyde dehydrogenase: ECSF_2307; acetaldehyde dehydrogenase / alcohol dehydrogenase: ECSF_1221; acetaldehyde dehydrogenase: ECSF_0322.
* Acetaldehyde <=> Acetate. Acetaldehyde + NADP+ + H2O <=> Acetate + NADPH + H+ (R00711, EC 1.2.1.-). Catalysed by aldehyde dehydrogenase: ECSF_3423.
* Ethanol <=> Acetaldehyde. Ethanol + NAD+ <=> Acetaldehyde + NADH + H+ (R00754, EC 1.1.1.1). Catalysed by S-(hydroxymethyl)glutathione dehydrogenase / alcohol dehydrogenase: ECSF_0327; alcohol dehydrogenase: ECSF_2305; acetaldehyde dehydrogenase / alcohol dehydrogenase: ECSF_1221; alcohol dehydrogenase, propanol-preferring: ECSF_1393; alcohol dehydrogenase: ECSF_3425.
* (R)-S-Lactoylglutathione => (R)-Lactate. (R)-S-Lactoylglutathione + H2O <=> Glutathione + (R)-Lactate (R01736, EC 3.1.2.6). Catalysed by hydroxyacylglutathione hydrolase: ECSF_0222, ECSF_0848.
* (R)-Lactaldehyde <=> Methylglyoxal. (R)-Lactaldehyde + NAD+ <=> Methylglyoxal + NADH + H+ (R02527, EC 1.1.1.79). Catalysed by glyoxylate/hydroxypyruvate reductase: ECSF_0932.
* Methylglyoxal => Pyruvate. Methylglyoxal + NAD+ + H2O <=> Pyruvate + NADH + H+ (R00203, EC 1.2.1.22). Catalysed by lactaldehyde dehydrogenase / glycolaldehyde dehydrogenase: ECSF_1343.
* (S)-Lactaldehyde => (S)-Lactate. (S)-Lactaldehyde + NAD+ + H2O <=> (S)-Lactate + NADH + H+ (R01446, EC 1.2.1.22). Catalysed by lactaldehyde dehydrogenase / glycolaldehyde dehydrogenase: ECSF_1343.
* Methylglyoxal => (R)-Lactate. (R)-Lactate <=> Methylglyoxal + H2O (R09796, EC 4.2.1.130). Catalysed by D-lactate dehydratase / protein deglycase: ECSF_1816.
* (R)-S-Lactoylglutathione <=> Methylglyoxal. (R)-S-Lactoylglutathione <=> Glutathione + Methylglyoxal (R02530, EC 4.4.1.5). Catalysed by lactoylglutathione lyase: ECSF_1514.

Other genes on the map
* ECSF_3388: putative 2-ketogluconate reductase [K00090; EC 1.1.1.79, 1.1.1.81, 1.1.1.215]

Compounds on the reference map, across all species
Pyruvate; Acetyl-CoA; Acetate; Oxaloacetate; Succinate; Formate; Thiamin diphosphate; Phosphoenolpyruvate; Malonyl-CoA; Acetaldehyde; Fumarate; (S)-Malate; (S)-Lactate; Acetyl phosphate; (R)-Lactate; Acetoacetyl-CoA; (S)-Lactaldehyde; Ethanol; Methylglyoxal; (R)-Lactaldehyde; (R)-2-Hydroxybutane-1,2,4-tricarboxylate; (R)-2-Ethylmalate; alpha-Isopropylmalate; Acetylenedicarboxylate; (R)-S-Lactoylglutathione; 2-Hydroxyethylenedicarboxylate; 2-(alpha-Hydroxyethyl)thiamine diphosphate; Acetyl adenylate; 2-Propylmalate; Enzyme N6-(lipoyl)lysine; Enzyme N6-(dihydrolipoyl)lysine; [Dihydrolipoyllysine-residue acetyltransferase] S-acetyldihydrolipoyllysine

This pathway is Pyruvate metabolism - Escherichia coli O150:H5 SE15 (commensal).
KEGG pathway ese00620
Class: Metabolism > Carbohydrate metabolism

Modules complete in this genome
* Phosphate acetyltransferase-acetate kinase pathway, acetyl-CoA => acetate (M00579)
* CAM (Crassulacean acid metabolism), dark (M00168)
* Pyruvate oxidation, pyruvate => acetyl-CoA (M00307)

Related pathways
* Glycolysis / Gluconeogenesis; Citrate cycle (TCA cycle); Fatty acid biosynthesis; Alanine, aspartate and glutamate metabolism; Glycine, serine and threonine metabolism; Valine, leucine and isoleucine biosynthesis; Lysine biosynthesis; Glyoxylate and dicarboxylate metabolism; Propanoate metabolism; Butanoate metabolism; Nicotinate and nicotinamide metabolism
